One subsystem of L_lactis_3A (DriesClose/Validation-PaRMMoSaHN), a genome-scale metabolic model of an organism or community that the file does not name: 48 reactions and 22 genes.

- H2O + ATP => Phosphate + H+ + ADP in the cytosol. ATP phosphohydrolase (protein-secreting) (EC 7.1.2.2, 3.6.3.14), encoded by (EABAIN_09625 and EABAIN_09635) or EABAIN_01215 or EABAIN_01505 or EABAIN_01510 or EABAIN_01770 or EABAIN_01775 or EABAIN_03895 or EABAIN_05365 or EABAIN_05520 or EABAIN_06840 or EABAIN_06845 or EABAIN_09280 or EABAIN_09285 or EABAIN_09605 or EABAIN_09790.
- H2O + NAD => 2 H+ + AMP + Nicotinamide ribonucleotide in the cytosol. NAD+ phosphohydrolase (EC 3.6.1.23, 3.6.1.9, 3.6.1.19), encoded by EABAIN_01070.
- ATP + 2'-Deoxy-5-hydroxymethylcytidine-5'-diphosphate <=> ADP + 2'-Deoxy-5-hydroxymethylcytidine-5'-triphosphate in the cytosol. ATP:2'-deoxy-5-hydroxymethylcytidine-5'-diphosphate phosphotransferase (EC 2.7.4.6), encoded by EABAIN_11480.
- ATP + UDP <=> ADP + UTP in the cytosol. ATP:UDP phosphotransferase (EC 2.7.4.6), encoded by EABAIN_11480.
- H2O + UTP => Phosphate + H+ + UDP in the cytosol. UTP phosphohydrolase (EC 3.6.1.15), encoded by EABAIN_05520.
- H2O + UTP => PPi + 2 H+ + UMP in the cytosol. Uridine triphosphate pyrophosphohydrolase (EC 3.6.1.23, 3.6.1.9, 3.6.1.19), encoded by EABAIN_01070.
- H2O + FAD => 2 H+ + AMP + FMN in the cytosol. FAD nucleotidohydrolase (EC 3.6.1.23, 3.6.1.9, 3.6.1.19), encoded by EABAIN_01070.
- H2O + UDP-glucose => 2 H+ + UMP + Glucose-1-phosphate in the cytosol. UDP-glucose glucophosphohydrolase (EC 3.6.1.23, 3.6.1.9, 3.6.1.19), encoded by EABAIN_01070.
- ATP + GDP <=> ADP + GTP in the cytosol. ATP:GDP phosphotransferase (EC 2.7.4.6), encoded by EABAIN_11480.
- H2O + GTP => Phosphate + H+ + GDP in the cytosol. GTP phosphohydrolase (vesicle-releasing) (EC 3.6.1.15), encoded by EABAIN_05520.
- H2O + GTP => PPi + 2 H+ + GMP in the cytosol. GTP diphosphohydrolase (diphosphate-forming) (EC 3.6.1.23, 3.6.1.9, 3.6.1.19), encoded by EABAIN_01070.
- H2O + 3-phosphoadenylylsulfate => 2 H+ + Adenosine 3-5-bisphosphate + Sulfate in the cytosol. 3'-phosphoadenylyl-sulfate sulfohydrolase (EC 3.6.1.23, 3.6.1.9, 3.6.1.19), encoded by EABAIN_01070.
- H2O + TPP => Phosphate + 2 H+ + Thiamine phosphate in the cytosol. Thiamin diphosphate phosphohydrolase (EC 3.6.1.15), encoded by EABAIN_05520.
- H+ + ATP + dTMP <=> ADP + dTDP in the cytosol. ATP:dTMP phosphotransferase (EC 2.7.4.12, 2.7.4.13, 2.7.4.9), encoded by EABAIN_02195 or EABAIN_10615.
- ATP + dTDP <=> ADP + TTP in the cytosol. ATP:dTDP phosphotransferase (EC 2.7.4.6), encoded by EABAIN_11480.
- H2O + TTP => Phosphate + H+ + dTDP in the cytosol. NUCLEOSIDE-TRIPHOSPHATASE-RXN (EC 3.6.1.15), encoded by EABAIN_05520.
- H2O + XTP => PPi + 2 H+ + XMP in the cytosol. XTP pyrophosphohydrolase (EC 3.6.1.23, 3.6.1.9, 3.6.1.19), encoded by EABAIN_01070.
- H2O + Deamido-NAD => 2 H+ + AMP + Nicotinate ribonucleotide in the cytosol. Deamino-NAD+ nucleotidohydrolase (EC 3.6.1.23, 3.6.1.9, 3.6.1.19), encoded by EABAIN_01070.
- H2O + Dephospho-CoA => 2 H+ + AMP + Phosphopantetheine in the cytosol. Dephospho-CoA nucleotidohydrolase (EC 3.6.1.23, 3.6.1.9, 3.6.1.19), encoded by EABAIN_01070.
- H2O + Dinucleotide => 2 Mononucleotide in the cytosol. Dinucleotide nucleotidohydrolase (EC 3.6.1.23, 3.6.1.9, 3.6.1.19), encoded by EABAIN_01070.
- H2O + XTP => Phosphate + H+ + XDP in the cytosol. nucleoside-triphosphatase (XTP) (EC 3.6.1.15), encoded by EABAIN_05520.
- H2O + 6-Thioinosine-5'-triphosphate => PPi + H+ + 6-Thioinosine 5'-monophosphate in the cytosol. inosine triphosphate pyrophosphatase (EC 3.6.1.23, 3.6.1.9, 3.6.1.19), encoded by EABAIN_01070.
- ATP + NDP <=> ADP + NTP in the cytosol. ATP:nucleoside-diphosphate phosphotransferase (EC 2.7.4.6), encoded by EABAIN_11480.
- H2O + NTP => Phosphate + H+ + NDP in the cytosol. NTP phosphohydrolase (EC 3.6.1.15), encoded by EABAIN_05520.
- H2O + CTP => Phosphate + H+ + CDP in the cytosol. CTP phosphohydrolase (EC 3.6.1.15), encoded by EABAIN_05520.
- ATP + CDP <=> ADP + CTP in the cytosol. ATP:CDP phosphotransferase (EC 2.7.4.6), encoded by EABAIN_11480.
- CDP + trdrd => H2O + dCDP + trdox in the cytosol. 2'-Deoxycytidine diphosphate:oxidized-thioredoxin 2'-oxidoreductase (EC 1.17.4.1), encoded by EABAIN_05545 and EABAIN_05550.
- ATP + dCDP <=> ADP + dCTP in the cytosol. ATP:dCDP phosphotransferase (EC 2.7.4.6), encoded by EABAIN_11480.
- H2O + dCTP => Phosphate + H+ + dCDP in the cytosol. nucleoside triphosphate phosphohydrolase (EC 3.6.1.15), encoded by EABAIN_05520.
- H2O + trdox + 2'-Deoxyribonucleoside diphosphate <=> trdrd + Ribonucleoside diphosphate in the cytosol. 2'-Deoxyribonucleoside diphosphate:oxidized-thioredoxin 2'-oxidoreductase (EC 1.17.4.1), encoded by EABAIN_05545 and EABAIN_05550.
- ADP + trdrd => H2O + dADP + trdox in the cytosol. 2'-Deoxyadenosine 5'-diphosphate:oxidized-thioredoxin 2'-oxidoreductase (EC 1.17.4.1), encoded by EABAIN_05545 and EABAIN_05550.
- ATP + dADP <=> ADP + dATP in the cytosol. ATP:dADP phosphotransferase (EC 2.7.4.6), encoded by EABAIN_11480.
- H2O + dATP => Phosphate + H+ + dADP in the cytosol. nucleoside triphosphate phosphohydrolase (EC 3.6.1.15), encoded by EABAIN_05520.
- GDP + trdrd => H2O + dGDP + trdox in the cytosol. 2'-Deoxyguanosine 5'-diphosphate:oxidized-thioredoxin 2'-oxidoreductase (EC 1.17.4.1), encoded by EABAIN_05545 and EABAIN_05550.
- ATP + dGDP <=> ADP + dGTP in the cytosol. ATP:dGDP phosphotransferase (EC 2.7.4.6), encoded by EABAIN_11480.
- H2O + dGTP => PPi + 2 H+ + dGMP in the cytosol. 2'-Deoxyguanosine 5'-triphosphate diphosphohydrolase (EC 3.6.1.23, 3.6.1.9, 3.6.1.19), encoded by EABAIN_01070.
- H2O + dGTP => Phosphate + H+ + dGDP in the cytosol. nucleoside triphosphate phosphohydrolase (EC 3.6.1.15), encoded by EABAIN_05520.
- UDP + trdrd => H2O + dUDP + trdox in the cytosol. 2'-Deoxyuridine 5'-diphosphate:oxidized-thioredoxin 2'-oxidoreductase (EC 1.17.4.1), encoded by EABAIN_05545 and EABAIN_05550.
- H+ + ATP + dUMP <=> ADP + dUDP in the cytosol. ATP:dUMP phosphotransferase (EC 2.7.4.12, 2.7.4.13, 2.7.4.9), encoded by EABAIN_02195.
- ATP + dUDP <=> ADP + dUTP in the cytosol. ATP:dUDP phosphotransferase (EC 2.7.4.6), encoded by EABAIN_11480.
- H2O + dUTP => PPi + 2 H+ + dUMP in the cytosol. dUTP nucleotidohydrolase (EC 3.6.1.23, 3.6.1.9, 3.6.1.19), encoded by EABAIN_01070.
- H2O + dUTP => Phosphate + H+ + dUDP in the cytosol. dUTP nucleotidohydrolase (EC 3.6.1.15), encoded by EABAIN_05520.
- H2O + ITP => Phosphate + H+ + IDP in the cytosol. ITP phosphohydrolase (EC 3.6.1.15), encoded by EABAIN_05520.
- ATP + IDP <=> ADP + ITP in the cytosol. ATP:IDP phosphotransferase (EC 2.7.4.6), encoded by EABAIN_11480.
- H2O + ITP => PPi + 2 H+ + IMP in the cytosol. Inosine 5'-triphosphate pyrophosphohydrolase (EC 3.6.1.23, 3.6.1.9, 3.6.1.19), encoded by EABAIN_01070.
- ATP + dIDP <=> ADP + dITP in the cytosol. ATP:dIDP phosphotransferase (EC 2.7.4.6), encoded by EABAIN_11480.
- H2O + dITP => PPi + 2 H+ + dIMP in the cytosol. 2'-Deoxyinosine-5'-triphosphate pyrophosphohydrolase (EC 3.6.1.23, 3.6.1.9, 3.6.1.19), encoded by EABAIN_01070.
- H2O + dITP => Phosphate + H+ + dIDP in the cytosol. nucleoside-triphosphatase (dITP) (EC 3.6.1.15), encoded by EABAIN_05520.

Genes: EABAIN_09625, EABAIN_09635, EABAIN_01215, EABAIN_01505, EABAIN_01510, EABAIN_01770, EABAIN_01775, EABAIN_03895, EABAIN_05365, EABAIN_05520, EABAIN_06840, EABAIN_06845, EABAIN_09280, EABAIN_09285, EABAIN_09605, EABAIN_09790, EABAIN_01070, EABAIN_11480, EABAIN_02195, EABAIN_10615, EABAIN_05545, EABAIN_05550

Subsystem: pyrimidine deoxyribonucleotides de novo biosynthesis III